One subsystem of AGORA2 Staphylococcus aureus M0660, a genome-scale metabolic model of Staphylococcus aureus M0660, version 2.01: 22 reactions and 26 genes.

- Aminoacetaldehyde + Water + Nicotinamide adenine dinucleotide ⇌ Glycine + 2 proton + Nicotinamide adenine dinucleotide - reduced in the cytosol. aldehyde dehydrogenase (aminoacetaldehyde, nad[c]) (EC 1.2.1.3), encoded by B458_RS13325 or B458_RS12395.
- (R)-Acetoin + Nicotinamide adenine dinucleotide → Diacetyl + proton + Nicotinamide adenine dinucleotide - reduced in the cytosol. acetoin dehydrogenase (EC 1.1.1.5), encoded by B458_RS07385.
- Carbon dioxide + Nicotinamide adenine dinucleotide - reduced + Succinyl-CoA → 2-Oxoglutarate + Coenzyme A + Nicotinamide adenine dinucleotide in the cytosol. 2-Oxogluterate synthase (EC 1.2.4.2, 1.8.1.4, 2.3.1.61), encoded by B458_RS09410 or B458_RS09405.
- D-Glyceraldehyde + proton + Nicotinamide adenine dinucleotide - reduced ⇌ Glycerol + Nicotinamide adenine dinucleotide in the cytosol. alcohol dehydrogenase (glycerol) (EC 1.1.1.1), encoded by B458_RS07495 or B458_RS15465.
- glycerone + Phosphoenolpyruvate → Dihydroxyacetone phosphate + Pyruvate in the cytosol. Dihydroxyacetone phosphotransferase (EC 2.7.1.121), encoded by B458_RS15690 or B458_RS15690 or B458_RS15685 or B458_RS15680.
- D-lactate + Nicotinamide adenine dinucleotide ⇌ proton + Nicotinamide adenine dinucleotide - reduced + Pyruvate in the cytosol. D-Lactate Dehydrogenase (EC 1.1.1.28), encoded by B458_RS05875 or B458_RS06055.
- Coenzyme A + Pyruvate → Acetyl-CoA + Formate in the cytosol. pyruvate formate lyase (EC 2.3.1.54), encoded by B458_RS07875 or B458_RS07880.
- Acetaldehyde + Coenzyme A + Nicotinamide adenine dinucleotide ⇌ Acetyl-CoA + proton + Nicotinamide adenine dinucleotide - reduced in the cytosol. acetaldehyde dehydrogenase (acetylating) (EC 1.2.1.10), encoded by B458_RS07495.
- Acetyl-CoA + Carboxybiotin-carboxyl-carrier protein → Holocarboxylase (biotin covalent bound to Lys residue of apoC) + Malonyl-CoA in the cytosol. Acetyl-CoA:carbon-dioxide ligase (ADP-forming) (EC 6.4.1.2), encoded by B458_RS11035 and B458_RS11030.
- Acetyl-CoA + hydrogenphosphate ⇌ Acetyl phosphate + Coenzyme A in the cytosol. phosphotransacetylase (EC 2.3.1.8), encoded by B458_RS15380.
- Acetate + ATP ⇌ Acetyl phosphate + ADP in the cytosol. acetate kinase (EC 2.7.2.1), encoded by B458_RS11085.
- Acetyl phosphate + Water → Acetate + proton + hydrogenphosphate in the cytosol. acylphosphatase (2) (EC 3.6.1.7), encoded by B458_RS09365.
- Water + Pyruvate + Ubiquinone-8 → Acetate + Carbon dioxide + Ubiquinol-8 in the cytosol. pyruvate oxidase (EC 1.2.2.2), encoded by B458_RS05955 or B458_RS05955.
- proton + Pyruvate → Acetaldehyde + Carbon dioxide in the cytosol. pyruvate decarboxylase (EC 4.1.1.1), encoded by B458_RS07690.
- Water + (R)-S-lactoylglutathionate(1-) → Reduced glutathione + proton + D-lactate in the cytosol. Hydroxyacylglutathione Hydrolase (EC 3.1.2.6), encoded by B458_RS10315.
- 2 Ferricytochrome c + D-lactate → 2 Ferrocytochrome C + 2 proton + Pyruvate in the cytosol. D-Lactate dehydrogenase irreversible (EC 1.1.2.4, 1.1.2.5), encoded by B458_RS06055 or B458_RS05875.
- D-lactate + Ubiquinone-8 → Pyruvate + Ubiquinol-8 in the cytosol. D-lactate dehydrogenase (EC 1.1.2.4), encoded by B458_RS05875 or B458_RS06055.
- Water + (S)-lactaldehyde + Nicotinamide adenine dinucleotide → 2 proton + L-lactate + Nicotinamide adenine dinucleotide - reduced in the cytosol. Lactaldehyde Dehydrogenase (EC 1.2.1.22), encoded by B458_RS07590.
- 2 Ferricytochrome c + L-lactate → 2 Ferrocytochrome C + 2 proton + Pyruvate in the cytosol. L-Lactate dehydrogenase, irreversible, encoded by B458_RS07950 or B458_RS06265.
- L-lactate + Ubiquinone-8 → Pyruvate + Ubiquinol-8 in the cytosol. L-Lactate dehydrogenase (ubiquinone) (EC 1.1.2.3), encoded by B458_RS06265 or B458_RS07950.
- L-lactate + Menaquinone 8 → Menaquinol 8 + Pyruvate in the cytosol. L-Lactate dehydrogenase (menaquinone) (EC 1.1.2.3), encoded by B458_RS06265 or B458_RS07950.
- L-malate + Nicotinamide adenine dinucleotide phosphate → Carbon dioxide + Nicotinamide adenine dinucleotide phosphate - reduced + Pyruvate in the cytosol. Malic Enzyme (NADP) (EC 1.1.1.40), encoded by B458_RS11040.

Genes: B458_RS13325, B458_RS12395, B458_RS07495, B458_RS11035, B458_RS11030, B458_RS11085, B458_RS07385, B458_RS09365, B458_RS09410, B458_RS09405, B458_RS15465, B458_RS15690, B458_RS15685, B458_RS15680, B458_RS06055, B458_RS05875, B458_RS10315, B458_RS07590, B458_RS07950, B458_RS06265, B458_RS11040, B458_RS07875, B458_RS07880, B458_RS05955, B458_RS15380, B458_RS07690

Subsystem: Pyruvate metabolism